Pathway: Carbon metabolism - Rossellomorea sp. DA94
KEGG pathway rod01200
Organism: Rossellomorea sp. DA94 (Prokaryotes > Bacteria > Bacilli > Rossellomorea)
Projected from a reference pathway through KEGG orthologs, so not all of it need apply to this organism.
Only part of this genome's gene assignments is listed here.
Class: Pathway map

[Glycolysis (Embden-Meyerhof pathway), glucose => pyruvate (module M00001, complete in this genome)]
Step 1: alpha-D-Glucose => alpha-D-Glucose 6-phosphate. ATP + alpha-D-Glucose <=> ADP + alpha-D-Glucose 6-phosphate (R01786, EC 2.7.1.2). Catalysed by glucokinase: P8596_22280.
Step 2: alpha-D-Glucose 6-phosphate <=> D-Fructose 6-phosphate (R13199, EC 5.3.1.9). Catalysed by glucose-6-phosphate isomerase: P8596_19745.
Step 3: D-Fructose 6-phosphate => D-Fructose 1,6-bisphosphate. ATP + D-Fructose 6-phosphate <=> ADP + D-Fructose 1,6-bisphosphate (R00756, EC 2.7.1.11). Catalysed by 6-phosphofructokinase 1: pfkA (P8596_17220).
Step 4: D-Fructose 1,6-bisphosphate <=> Glycerone phosphate + D-Glyceraldehyde 3-phosphate. Reaction R01068.
Step 5: Glycerone phosphate <=> D-Glyceraldehyde 3-phosphate. D-Glyceraldehyde 3-phosphate <=> Glycerone phosphate (R01015, EC 5.3.1.1). Catalysed by triosephosphate isomerase (TIM): tpiA (P8596_20815).
Step 6: D-Glyceraldehyde 3-phosphate <=> 3-Phospho-D-glyceroyl phosphate. D-Glyceraldehyde 3-phosphate + Orthophosphate + NAD+ <=> 3-Phospho-D-glyceroyl phosphate + NADH + H+ (R01061, EC 1.2.1.12). Catalysed by glyceraldehyde 3-phosphate dehydrogenase (phosphorylating): gap (P8596_20825).
Step 7: 3-Phospho-D-glyceroyl phosphate <=> 3-Phospho-D-glycerate. Reaction R01512.
Step 8: 3-Phospho-D-glycerate <=> 2-Phospho-D-glycerate. 2-Phospho-D-glycerate <=> 3-Phospho-D-glycerate (R01518, EC 5.4.2.12). Catalysed by 2,3-bisphosphoglycerate-independent phosphoglycerate mutase: gpmI (P8596_20810).
Step 9: 2-Phospho-D-glycerate <=> Phosphoenolpyruvate. 2-Phospho-D-glycerate <=> Phosphoenolpyruvate + H2O (R00658, EC 4.2.1.11). Catalysed by enolase 1/2/3: eno (P8596_20805).
Step 10: Phosphoenolpyruvate => Pyruvate. ATP + Pyruvate <=> ADP + Phosphoenolpyruvate (R00200, EC 2.7.1.40). Catalysed by pyruvate kinase: pyk (P8596_17215).

[Citrate cycle, second carbon oxidation, 2-oxoglutarate => oxaloacetate (module M00011, complete in this genome)]
Step 1: 2-Oxoglutarate + Enzyme N6-(lipoyl)lysine => [Dihydrolipoyllysine-residue succinyltransferase] S-succinyldihydrolipoyllysine. Reaction R00621 then R03316 or R01700.
Step 2: [Dihydrolipoyllysine-residue succinyltransferase] S-succinyldihydrolipoyllysine => Succinyl-CoA + Enzyme N6-(dihydrolipoyl)lysine. Succinyl-CoA + Enzyme N6-(dihydrolipoyl)lysine <=> CoA + [Dihydrolipoyllysine-residue succinyltransferase] S-succinyldihydrolipoyllysine (R02570, EC 2.3.1.61). Catalysed by 2-oxoglutarate dehydrogenase E2 component (dihydrolipoamide succinyltransferase): odhB (P8596_13315).
Step 3: Enzyme N6-(dihydrolipoyl)lysine => Enzyme N6-(lipoyl)lysine. Enzyme N6-(dihydrolipoyl)lysine + NAD+ <=> Enzyme N6-(lipoyl)lysine + NADH + H+ (R07618, EC 1.8.1.4). Catalysed by dihydrolipoyl dehydrogenase: lpdA (P8596_02380), lpdA (P8596_09245), lpdA (P8596_15120).
* Alternative to steps 1-2: 2-Oxoglutarate <=> Succinyl-CoA. 2 Reduced ferredoxin + Succinyl-CoA + CO2 + 2 H+ <=> 2 Oxidized ferredoxin + 2-Oxoglutarate + CoA (R01197, EC 1.2.7.11, 1.2.7.3). Catalysed by 2-oxoglutarate/2-oxoacid ferredoxin oxidoreductase subunit beta: P8596_10450.
Step 4: Succinyl-CoA <=> Succinate. ATP + Succinate + CoA <=> ADP + Orthophosphate + Succinyl-CoA (R00405, EC 6.2.1.5). Catalysed by succinyl-CoA synthetase alpha subunit: sucD (P8596_09980); succinyl-CoA synthetase beta subunit: sucC (P8596_09975).
Step 5: Succinate <=> Fumarate. Quinone + Succinate <=> Hydroquinone + Fumarate (R02164, EC 1.3.5.1). Catalysed by succinate dehydrogenase flavoprotein subunit: sdhA (P8596_16910); succinate dehydrogenase iron-sulfur subunit: sdhB (P8596_16905).
Step 6: Fumarate <=> (S)-Malate. (S)-Malate <=> Fumarate + H2O (R01082, EC 4.2.1.2). Catalysed by fumarate hydratase, class II: fumC (P8596_07660).
Step 7: (S)-Malate <=> Oxaloacetate. (S)-Malate + NAD+ <=> Oxaloacetate + NADH + H+ (R00342, EC 1.1.1.37). Catalysed by malate dehydrogenase: mdh (P8596_17185).

[Pentose phosphate pathway, non-oxidative phase, fructose-6P => ribose-5P (module M00007, complete in this genome)]
Step 1: D-Fructose 6-phosphate + D-Glyceraldehyde 3-phosphate <=> D-Erythrose 4-phosphate + D-Xylulose 5-phosphate (R01067, EC 2.2.1.1). Catalysed by transketolase: tkt (P8596_10780).
Step 2: D-Erythrose 4-phosphate + D-Fructose 6-phosphate <=> Sedoheptulose 7-phosphate + D-Glyceraldehyde 3-phosphate. Sedoheptulose 7-phosphate + D-Glyceraldehyde 3-phosphate <=> D-Erythrose 4-phosphate + D-Fructose 6-phosphate (R08575, EC 2.2.1.2). Catalysed by transaldolase: fsa (P8596_22965).
Step 3: Sedoheptulose 7-phosphate + D-Glyceraldehyde 3-phosphate <=> D-Ribose 5-phosphate + D-Xylulose 5-phosphate (R01641, EC 2.2.1.1). Catalysed by transketolase: tkt.
Step 4: D-Xylulose 5-phosphate <=> D-Ribulose 5-phosphate. D-Ribulose 5-phosphate <=> D-Xylulose 5-phosphate (R01529, EC 5.1.3.1). Catalysed by ribulose-phosphate 3-epimerase: rpe (P8596_09825).
Step 5: D-Ribulose 5-phosphate <=> D-Ribose 5-phosphate. D-Ribose 5-phosphate <=> D-Ribulose 5-phosphate (R01056, EC 5.3.1.6). Catalysed by ribose 5-phosphate isomerase A: rpiA (P8596_07235); ribose 5-phosphate isomerase B: rpiB (P8596_22890).

[Glyoxylate cycle (module M00012, complete in this genome)]
Step 1: Acetyl-CoA + Oxaloacetate <=> Citrate. Citrate + CoA <=> Acetyl-CoA + H2O + Oxaloacetate (R00351, EC 2.3.3.5). Catalysed by 2-methylcitrate synthase: citZ (P8596_17195).
Step 2: Citrate => cis-Aconitate. Citrate <=> cis-Aconitate + H2O (R01325, EC 4.2.1.3). Catalysed by aconitate hydratase A / 2-methylisocitrate dehydratase: acnA (P8596_12445).
Step 3: cis-Aconitate => Isocitrate. Isocitrate <=> cis-Aconitate + H2O (R01900, EC 4.2.1.3). Catalysed by aconitate hydratase A / 2-methylisocitrate dehydratase: acnA.
Step 4: Isocitrate => Glyoxylate. Isocitrate <=> Succinate + Glyoxylate (R00479, EC 4.1.3.1). Catalysed by isocitrate/methylisocitrate lyase: aceA (P8596_01880).
Step 5: Acetyl-CoA + Glyoxylate <=> (S)-Malate. (S)-Malate + CoA <=> Acetyl-CoA + H2O + Glyoxylate (R00472, EC 2.3.3.9). Catalysed by malate synthase: aceB (P8596_01875).
Step 6: (S)-Malate <=> Oxaloacetate. Reaction R00342 (mdh), as in step 7 of module M00011.

[Citrate cycle, first carbon oxidation, oxaloacetate => 2-oxoglutarate (module M00010, complete in this genome)]
Step 1: Oxaloacetate + Acetyl-CoA <=> Citrate. Reaction R00351 (citZ), as in step 1 of module M00012.
Step 2: Citrate => Isocitrate. Reaction R01325 (acnA), as in step 2 of module M00012. Then: Reaction R01900 (acnA), as in step 3 of module M00012. Alternatively: Citrate <=> Isocitrate (R01324, EC 4.2.1.3). Catalysed by aconitate hydratase A / 2-methylisocitrate dehydratase: acnA.
Step 3: Isocitrate => 2-Oxoglutarate. Isocitrate + NADP+ <=> Oxalosuccinate + NADPH + H+ (R01899, EC 1.1.1.42). Catalysed by isocitrate dehydrogenase: icd (P8596_17190). Then: Oxalosuccinate <=> 2-Oxoglutarate + CO2 (R00268, EC 1.1.1.42). Catalysed by isocitrate dehydrogenase: icd. Alternatively: Isocitrate + NADP+ <=> 2-Oxoglutarate + CO2 + NADPH + H+ (R00267, EC 1.1.1.42). Catalysed by isocitrate dehydrogenase: icd.

[Cysteine biosynthesis, serine => cysteine (module M00021, complete in this genome)]
Step 1: L-Serine => O-Acetyl-L-serine. L-Serine + Acetyl-CoA <=> O-Acetyl-L-serine + CoA (R00586, EC 2.3.1.30). Catalysed by serine O-acetyltransferase: cysE (P8596_00615).
Step 2: O-Acetyl-L-serine + Hydrogen sulfide => L-Cysteine. O-Acetyl-L-serine + Hydrogen sulfide <=> L-Cysteine + Acetate (R00897, EC 2.5.1.47). Catalysed by cysteine synthase: cysK (P8596_00445), cysK (P8596_19160).

[Pentose phosphate pathway (Pentose phosphate cycle) (module M00004, partly present)]
Step 1: beta-D-Glucose 6-phosphate => D-Glucono-1,5-lactone 6-phosphate. beta-D-Glucose 6-phosphate + NADP+ <=> D-Glucono-1,5-lactone 6-phosphate + NADPH + H+ (R02736, EC 1.1.1.363, 1.1.1.49). Catalysed by glucose-6-phosphate 1-dehydrogenase: zwf (P8596_14995). Alternatively: beta-D-Glucose 6-phosphate + NAD+ <=> D-Glucono-1,5-lactone 6-phosphate + NADH + H+ (R10907, EC 1.1.1.363). Catalysed by glucose-6-phosphate 1-dehydrogenase: zwf.
Step 2: D-Glucono-1,5-lactone 6-phosphate => 6-Phospho-D-gluconate. Reaction R02035.
Step 3: 6-Phospho-D-gluconate => D-Ribulose 5-phosphate. 6-Phospho-D-gluconate + NADP+ <=> D-Ribulose 5-phosphate + CO2 + NADPH + H+ (R01528, EC 1.1.1.44). Catalysed by 6-phosphogluconate dehydrogenase: gndA (P8596_08680), gndA (P8596_15020). Alternatively: 6-Phospho-D-gluconate + NAD+ <=> D-Ribulose 5-phosphate + CO2 + NADH + H+ (R10221, EC 1.1.1.343). Catalysed by 6-phosphogluconate dehydrogenase: gndA.
Step 4: D-Ribulose 5-phosphate <=> D-Xylulose 5-phosphate. Reaction R01529 (rpe), as in step 4 of module M00007.
Step 5: From the product of step 3: D-Ribulose 5-phosphate <=> D-Ribose 5-phosphate. Reaction R01056 (rpiA, rpiB), as in step 5 of module M00007.
Step 6: D-Ribose 5-phosphate + D-Xylulose 5-phosphate <=> Sedoheptulose 7-phosphate + D-Glyceraldehyde 3-phosphate. Reaction R01641 (tkt), as in step 3 of module M00007.
Step 7: Sedoheptulose 7-phosphate + D-Glyceraldehyde 3-phosphate <=> D-Erythrose 4-phosphate + D-Fructose 6-phosphate. Reaction R08575 (fsa), as in step 2 of module M00007.
Step 8: D-Erythrose 4-phosphate + D-Xylulose 5-phosphate <=> D-Fructose 6-phosphate + D-Glyceraldehyde 3-phosphate. Reaction R01067 (tkt), as in step 1 of module M00007.
Step 9: D-Fructose 6-phosphate <=> alpha-D-Glucose 6-phosphate. Reaction R13199 (P8596_19745), as in step 2 of module M00001.
Step 10: alpha-D-Glucose 6-phosphate <=> beta-D-Glucose 6-phosphate (R02739, EC 5.3.1.9). Catalysed by glucose-6-phosphate isomerase: P8596_19745.

[Reductive citrate cycle (Arnon-Buchanan cycle) (module M00173, partly present)]
Step 1: Acetyl-CoA <=> Pyruvate. 2 Reduced ferredoxin + Acetyl-CoA + CO2 + 2 H+ <=> 2 Oxidized ferredoxin + Pyruvate + CoA (R01196, EC 1.2.7.11). Catalysed by 2-oxoglutarate/2-oxoacid ferredoxin oxidoreductase subunit beta: P8596_10450.
Step 2: Pyruvate => Phosphoenolpyruvate. Reaction R00199 or R00206.
Step 3: Phosphoenolpyruvate => Oxaloacetate. Reaction R00345.
* Alternative to steps 2-3: Pyruvate => Oxaloacetate. ATP + Pyruvate + HCO3- <=> ADP + Orthophosphate + Oxaloacetate (R00344, EC 6.4.1.1). Catalysed by pyruvate carboxylase: pyc (P8596_09355).
Step 4: Oxaloacetate <=> (S)-Malate. Reaction R00342 (mdh), as in step 7 of module M00011.
Step 5: (S)-Malate <=> Fumarate. Reaction R01082 (fumC), as in step 6 of module M00011.
Step 6: Fumarate <=> Succinate. Reaction R02164 (sdhA, sdhB), as in step 5 of module M00011.
Step 7: Succinate <=> Succinyl-CoA. Reaction R00405 (sucD, sucC), as in step 4 of module M00011.
Step 8: Succinyl-CoA <=> 2-Oxoglutarate. Reaction R01197 (P8596_10450), as in the alternative to steps 1-2 of module M00011.
Step 9: 2-Oxoglutarate <=> Isocitrate. Reaction R00267 (icd), as in step 3 of module M00010.
Step 10: Isocitrate => cis-Aconitate. Reaction R01900 (acnA), as in step 3 of module M00012.
Step 11: cis-Aconitate => Citrate. Reaction R01325 (acnA), as in step 2 of module M00012.
Step 12: Citrate => (3S)-Citryl-CoA. Reaction R01322.
Step 13: (3S)-Citryl-CoA => Oxaloacetate + Acetyl-CoA. Reaction R00354.

[Glycine cleavage system (module M00621, partly present)]
Step 1: Glycine + Lipoylprotein <=> [Protein]-S8-aminomethyldihydrolipoyllysine + CO2 (R03425, EC 1.4.4.2). Catalysed by glycine cleavage system P protein (glycine dehydrogenase) subunit 1: gcvPA (P8596_15330).
Step 2: [Protein]-S8-aminomethyldihydrolipoyllysine + Tetrahydrofolate <=> Dihydrolipoylprotein + 5,10-Methylenetetrahydrofolate + Ammonia (R04125, EC 2.1.2.10). Catalysed by glycine cleavage system T protein (aminomethyltransferase): gcvT (P8596_15335).
Step 3: Dihydrolipoylprotein => Lipoylprotein. Dihydrolipoylprotein + NAD+ <=> Lipoylprotein + NADH + H+ (R03815, EC 1.8.1.4). Catalysed by dihydrolipoyl dehydrogenase: lpdA.
Step 4: From the substrate of step 2: Glycine + Tetrahydrofolate => Ammonia + 5,10-Methylenetetrahydrofolate. Glycine + Tetrahydrofolate + NAD+ <=> 5,10-Methylenetetrahydrofolate + Ammonia + CO2 + NADH + H+ (R01221, EC 1.4.1.27). Catalysed by glycine cleavage system P protein (glycine dehydrogenase) subunit 1: gcvPA; dihydrolipoyl dehydrogenase: lpdA; glycine cleavage system T protein (aminomethyltransferase): gcvT; glycine cleavage system H protein: gcvH (P8596_20305).

[Further reactions]
* Acetyl-CoA => Malonyl-CoA. ATP + Acetyl-CoA + HCO3- <=> ADP + Orthophosphate + Malonyl-CoA (R00742, EC 6.4.1.2). Catalysed by acetyl-CoA carboxylase, biotin carboxylase subunit: P8596_09525; acetyl-CoA carboxylase carboxyl transferase subunit alpha: accA (P8596_17225); acetyl-CoA carboxylase carboxyl transferase subunit beta: accD (P8596_17230).
* (S)-Methylmalonyl-CoA => (R)-Methylmalonyl-CoA. (R)-Methylmalonyl-CoA <=> (S)-Methylmalonyl-CoA (R02765, EC 5.1.99.1). Catalysed by methylmalonyl-CoA/ethylmalonyl-CoA epimerase: mce (P8596_15045).
* (2S)-Ethylmalonyl-CoA <=> (2R)-Ethylmalonyl-CoA (R09979, EC 5.1.99.1). Catalysed by methylmalonyl-CoA/ethylmalonyl-CoA epimerase: mce.
* D-Fructose 1,6-bisphosphate => D-Fructose 6-phosphate. D-Fructose 1,6-bisphosphate + H2O <=> D-Fructose 6-phosphate + Orthophosphate (R00762, EC 3.1.3.11). Catalysed by fructose-1,6-bisphosphatase II: glpX (P8596_22955).
* Glycine => L-Serine. 5,10-Methylenetetrahydrofolate + Glycine + H2O <=> Tetrahydrofolate + L-Serine (R00945, EC 2.1.2.1). Catalysed by glycine hydroxymethyltransferase: glyA (P8596_22880).
* Acetyl phosphate <=> Acetyl-CoA. Acetyl-CoA + Orthophosphate <=> CoA + Acetyl phosphate (R00230, EC 2.3.1.8). Catalysed by phosphate acetyltransferase: pta (P8596_23135).
* D-Ribulose 5-phosphate + Formaldehyde <=> D-arabino-Hex-3-ulose 6-phosphate (R05338, EC 4.1.2.43). Catalysed by 3-hexulose-6-phosphate synthase: hxlA (P8596_20220).
* Oxaloacetate => Phosphoenolpyruvate. ATP + Oxaloacetate <=> ADP + Phosphoenolpyruvate + CO2 (R00341, EC 4.1.1.49). Catalysed by phosphoenolpyruvate carboxykinase (ATP): pckA (P8596_19290).
* 3-Phosphonooxypyruvate => O-Phospho-L-serine. O-Phospho-L-serine + 2-Oxoglutarate <=> 3-Phosphonooxypyruvate + L-Glutamate (R04173, EC 2.6.1.52). Catalysed by phosphoserine aminotransferase: serC (P8596_21060).
* (Z)-But-2-ene-1,2,3-tricarboxylate <=> (2S,3R)-3-Hydroxybutane-1,2,3-tricarboxylate. (2S,3R)-3-Hydroxybutane-1,2,3-tricarboxylate <=> (Z)-But-2-ene-1,2,3-tricarboxylate + H2O (R04425, EC 4.2.1.99). Catalysed by aconitate hydratase A / 2-methylisocitrate dehydratase: acnA.
* Pyruvate => Acetyl-CoA. Pyruvate + CoA + NAD+ <=> Acetyl-CoA + CO2 + NADH + H+ (R00209, EC 1.2.1.104). Catalysed by pyruvate dehydrogenase E1 component subunit alpha: pdhA (P8596_02365), pdhA (P8596_09230); dihydrolipoyl dehydrogenase: lpdA; pyruvate dehydrogenase E2 component (dihydrolipoyllysine-residue acetyltransferase): P8596_02375.
* 2-Oxoglutarate => Succinyl-CoA. 2-Oxoglutarate + CoA + NAD+ <=> Succinyl-CoA + CO2 + NADH + H+ (R08549, EC 1.2.1.105). Catalysed by dihydrolipoyl dehydrogenase: lpdA; 2-oxoglutarate dehydrogenase E2 component (dihydrolipoamide succinyltransferase): odhB.
* alpha-D-Glucose 6-phosphate <=> beta-D-Fructose 6-phosphate (R02740, EC 5.3.1.9). Catalysed by glucose-6-phosphate isomerase: P8596_19745.
* L-Serine => Ammonia + Pyruvate. L-Serine <=> Pyruvate + Ammonia (R00220, EC 4.3.1.17, 4.3.1.19). Catalysed by L-serine dehydratase: sdaAB (P8596_09855), sdaAA (P8596_09860); threonine dehydratase: ilvA (P8596_02455).
* Formate => CO2. Formate + NAD+ <=> H+ + CO2 + NADH (R00519, EC 1.17.1.9). Catalysed by formate dehydrogenase major subunit: fdhF (P8596_18990).
* D-Gluconic acid => 6-Phospho-D-gluconate. ATP + D-Gluconic acid <=> ADP + 6-Phospho-D-gluconate (R01737, EC 2.7.1.12). Catalysed by gluconokinase: gntK (P8596_02555).
* Links beta-D-Glucose and D-Glucono-1,5-lactone. beta-D-Glucose + NAD+ <=> D-Glucono-1,5-lactone + NADH + H+ (R01520, EC 1.1.1.47). Catalysed by glucose 1-dehydrogenase: P8596_14940.
* Links beta-D-Glucose and D-Glucono-1,5-lactone. beta-D-Glucose + NADP+ <=> D-Glucono-1,5-lactone + NADPH + H+ (R01521, EC 1.1.1.47). Catalysed by glucose 1-dehydrogenase: P8596_14940.

[Modules complete in this genome]
* Cysteine biosynthesis, serine => cysteine (M00021)
* Formaldehyde assimilation, ribulose monophosphate pathway (M00345)
* Citrate cycle, first carbon oxidation, oxaloacetate => 2-oxoglutarate (M00010)
* Citrate cycle, second carbon oxidation, 2-oxoglutarate => oxaloacetate (M00011)
* Glyoxylate cycle (M00012)
* Glycolysis, core module involving three-carbon compounds (M00002)
* Glycolysis (Embden-Meyerhof pathway), glucose => pyruvate (M00001)
* Pentose phosphate pathway, non-oxidative phase, fructose-6P => ribose-5P (M00007)
* Phosphate acetyltransferase-acetate kinase pathway, acetyl-CoA => acetate (M00579)
* Pentose phosphate pathway, archaea, fructose-6P => ribose-5P (M00580)
